PlantCoreMetabolism v2.0.0 (sshameer/Sorghum): argininebiosynthesisI
Organism: an organism or community that the file does not name
3 reactions.

reaction | equation | compartment | EC | gene rule | PMID
ORNCARBAMTRANSFER-RXN:Ornithine carbamoyltransferase | L-ORNITHINE + CARBAMOYL-P <-> H+ + L-CITRULLINE + Pi | plastid | 2.1.3.3 | - | -
ARGSUCCINSYN-RXN:argininosuccinate synthetase | 0.9 ATP + 0.1 aATP + L-ASPARTATE + L-CITRULLINE -> 1.55 H+ + AMP + 0.45 bPPI + L-ARGININO-SUCCINATE + 0.55 PPi | plastid | 6.3.4.5 | - | -
ARGSUCCINLYA-RXN:Argininosuccinate lyase | L-ARGININO-SUCCINATE -> 0.07 ARG + 0.93 L-Arginine + Fumarate + 0.07 H+ | plastid | 4.3.2.1 | - | -